Alcanivorax-pacificus (paromita98/RECONSTRUCTION-OF-GENOME-SCALE-METABOLIC-MODEL): anthranilate degradation II (aerobic)
Organism: Isoalcanivorax pacificus
4 reactions.

reaction | equation | compartment | EC | gene rule | PMID
rxn00723_c0: Anthranilate:CoA ligase (AMP-forming) | ATP + CoA + Anthranilate => PPi + AMP + Anthranilyl-CoA | cytosol | 6.2.1.32 | - | -
rxn02808_c0: anthranilyl-CoA,NADH:oxygen oxidoreductase (de-aromatizing) | 2 H+ + O2 + 2 NADH + Anthranilyl-CoA => H2O + 2 NAD + 2-Amino-5-oxo-cyclohex-1-enecarboxy-CoA | cytosol | 1.14.13.40 | - | -
rxn02809_c0: anthranilyl-CoA,NADH:oxygen oxidoreductase (de-aromatizing) | 2 H+ + O2 + 2 NADPH + Anthranilyl-CoA => H2O + 2 NADP + 2-Amino-5-oxo-cyclohex-1-enecarboxy-CoA | cytosol | 1.14.13.40 | - | -
rxn05125_c0: N-Methylanthranilate:CoA ligase (AMP-forming) | ATP + CoA + N-Methylanthranilate => PPi + AMP + N-Methylanthraniloyl-CoA | cytosol | 6.2.1.32 | - | -